iNcer (maureencarey/paradigm): Nucleotide Metabolism
Organism: an organism or community that the file does not name
7 reactions.
The model file names no subsystems; reactions are grouped by the subsystem or pathway that their identifiers have in BiGG, VMH, KEGG or MetaCyc, so a group may be only a fragment of its pathway.

- AMP + Inorganic triphosphate => ADP + Diphosphate in the cytoplasm. Adenylate kinase (Inorganic triphosphate) (EC 2.7.4.3), no gene assigned. MetaNetX MNXR95451.
- DATP + H2O => DADP + H+ + Phosphate in the cytoplasm. NTP2, no gene assigned. Rhea 51908, 51911; MetaNetX MNXR102042.
- DTTP + H2O => DTDP + H+ + Phosphate in the cytoplasm. DTTP nucleotidohydrolase (EC 3.6.1.39, 3.6.1.5), no gene assigned. Rhea 19015, 19016; KEGG R02095; MetaNetX MNXR102048.
- 5-Methylcytosine + H2O + H+ => Ammonium + Thymine in the cytoplasm. 5-Methylcytosine aminohydrolase (EC 3.5.4.1), no gene assigned. Rhea 30761, 30762; KEGG R01411; MetaNetX MNXR101425.
- DUTP + H2O => DUDP + H+ + Phosphate in the cytoplasm. NTP8 (EC 3.6.1.39, 3.6.1.15), no gene assigned. KEGG R02330; MetaNetX MNXR102047.
- ATP + Ammonium + UTP => ADP + CTP + 2 H+ + Phosphate in the cytoplasm. CTP synthase  NH3 (EC 6.3.4.2), no gene assigned. Rhea 16599, 16600; KEGG R00571; MetaNetX MNXR96944.
- DCTP + H2O => DCDP + H+ + Phosphate in the cytoplasm. NTP6 (EC 3.6.1.15), no gene assigned. MetaNetX MNXR102046.